Glyoxylate and dicarboxylate metabolism in an organism or community that the file does not name
Subsystem of SRR9222406.asm1 (Gibbons-Lab/2021_microbiome_course_data), a genome-scale metabolic model of an organism or community that the file does not name. It holds 6 reactions and 8 genes.
The model file names no subsystems; reactions are grouped by the subsystem or pathway that their identifiers have in BiGG, VMH, KEGG or MetaCyc, so a group may be only a fragment of its pathway.

reaction | equation | compartment | EC | gene rule | PMID
DDPGA: 2-dehydro-3-deoxy-phosphogluconate aldolase | 4 Hydroxy 2 oxoglutarate <=> Glyoxylate + Pyruvate | cytosol | 4.1.3.16, 4.1.3.42 | k141_243_157 and k141_767_87 | -
GLXO1: Glyoxylate oxidase | Glyoxylate + H2O + NAD+ => 2 H+ + NADH + Oxalate | cytosol | - | k141_503_35 | -
GLXO3r: Glyoxylate dehydrogenase | Glyoxylate + H2O + O2 => Hydrogen peroxide + H+ + Oxalate | cytosol | 1.2.3.5 | k141_439_5 | -
GLYCTO1: Glycolate oxidase | Glycolate + O2 => Glyoxylate + Hydrogen peroxide | cytosol | 1.1.3.15 | k141_394_167 | -
HBCHLR: (3R)-3-Hydroxybutanoyl-CoA hydro-lyase | (R)-3-Hydroxybutyryl-CoA <=> Crotonoyl-CoA + H2O | cytosol | 4.2.1.55 | k141_432_342 or k141_478_15 | -
TRSARyr: Tartronate semialdehyde reductase (NADP) | 2-Hydroxy-3-oxopropanoate + H+ + NADPH => (R)-Glycerate + NADP+ | cytosol | - | k141_429_91 | -

Genes: k141_243_157, k141_767_87, k141_503_35, k141_439_5, k141_394_167, k141_432_342, k141_478_15, k141_429_91